A KEGG organism pathway
Organism: Vibrio sp. D3 (Prokaryotes > Bacteria > other Gammaproteobacteria > Vibrio)
Derived from the reference map by orthology, which does not show that the pathway is active here.
Only part of this genome's gene assignments is listed here.

## Reaction sequence 1
(1) beta-D-Glucose 6-phosphate => D-Glucono-1,5-lactone 6-phosphate. beta-D-Glucose 6-phosphate + NADP+ <=> D-Glucono-1,5-lactone 6-phosphate + NADPH + H+ (R02736, EC 1.1.1.363, 1.1.1.49). Catalysed by glucose-6-phosphate 1-dehydrogenase: zwf (ACHFJ9_16225). Alternatively: beta-D-Glucose 6-phosphate + NAD+ <=> D-Glucono-1,5-lactone 6-phosphate + NADH + H+ (R10907, EC 1.1.1.363). Catalysed by glucose-6-phosphate 1-dehydrogenase: zwf.
(2) D-Glucono-1,5-lactone 6-phosphate => 6-Phospho-D-gluconate. D-Glucono-1,5-lactone 6-phosphate + H2O <=> 6-Phospho-D-gluconate (R02035, EC 3.1.1.31). Catalysed by 6-phosphogluconolactonase: pgl (ACHFJ9_16220).
(3) 6-Phospho-D-gluconate => D-Ribulose 5-phosphate. 6-Phospho-D-gluconate + NADP+ <=> D-Ribulose 5-phosphate + CO2 + NADPH + H+ (R01528, EC 1.1.1.44). Catalysed by 6-phosphogluconate dehydrogenase: gnd (ACHFJ9_16215). Alternatively: 6-Phospho-D-gluconate + NAD+ <=> D-Ribulose 5-phosphate + CO2 + NADH + H+ (R10221, EC 1.1.1.343). Catalysed by 6-phosphogluconate dehydrogenase: gnd.

## Reaction sequence 2 (genes listed for only part of it)
(1) Oxaloacetate + Propanoyl-CoA <=> 2-Methylcitrate. 2-Methylcitrate + CoA <=> Propanoyl-CoA + Oxaloacetate + H2O (R00931, EC 2.3.3.5). Catalysed by 2-methylcitrate synthase: prpC (ACHFJ9_15905).
(2) 2-Methylcitrate => 2-Methyl-trans-aconitate. 2-Methylcitrate <=> 2-Methyl-trans-aconitate + H2O (R11263, EC 4.2.1.117). Catalysed by 2-methylcitrate dehydratase (2-methyl-trans-aconitate forming): acnD (ACHFJ9_15900).
(3) 2-Methyl-trans-aconitate <=> (Z)-But-2-ene-1,2,3-tricarboxylate (R11264, EC 5.3.3.-). Catalysed by 2-methylaconitate isomerase: prpF (ACHFJ9_15895).
(4) (Z)-But-2-ene-1,2,3-tricarboxylate <=> (2S,3R)-3-Hydroxybutane-1,2,3-tricarboxylate. (2S,3R)-3-Hydroxybutane-1,2,3-tricarboxylate <=> (Z)-But-2-ene-1,2,3-tricarboxylate + H2O (R04425, EC 4.2.1.99). Catalysed by aconitate hydratase 2 / 2-methylisocitrate dehydratase: acnB (ACHFJ9_19885).
(5) (2S,3R)-3-Hydroxybutane-1,2,3-tricarboxylate <=> Succinate. (2S,3R)-3-Hydroxybutane-1,2,3-tricarboxylate <=> Pyruvate + Succinate (R00409, EC 4.1.3.30). Catalysed by isocitrate/methylisocitrate lyase: aceA (ACHFJ9_10855); methylisocitrate lyase: prpB (ACHFJ9_15910).
(6) Succinate <=> Fumarate. Quinone + Succinate <=> Hydroquinone + Fumarate (R02164, EC 1.3.5.1). Catalysed by succinate dehydrogenase flavoprotein subunit: sdhA (ACHFJ9_12280); succinate dehydrogenase membrane anchor subunit: sdhD (ACHFJ9_12275); succinate dehydrogenase flavoprotein subunit: frdA (ACHFJ9_21885); succinate dehydrogenase subunit C: frdC (ACHFJ9_21895); succinate dehydrogenase subunit D: frdD (ACHFJ9_21900).
(7) Fumarate <=> (S)-Malate. Reaction R01082.
(8) (S)-Malate <=> Oxaloacetate. (S)-Malate + NAD+ <=> Oxaloacetate + NADH + H+ (R00342, EC 1.1.1.37). Catalysed by malate dehydrogenase: mdh (ACHFJ9_09615).

## Reaction sequence 3 (genes listed for only part of it)
(1) 2-Oxoglutarate + Enzyme N6-(lipoyl)lysine => [Dihydrolipoyllysine-residue succinyltransferase] S-succinyldihydrolipoyllysine. 2-Oxoglutarate + Thiamin diphosphate <=> 3-Carboxy-1-hydroxypropyl-ThPP + CO2 (R00621, EC 1.2.4.2). Catalysed by 2-oxoglutarate dehydrogenase E1 component: sucA (ACHFJ9_12290). Then: 3-Carboxy-1-hydroxypropyl-ThPP + Enzyme N6-(lipoyl)lysine <=> [Dihydrolipoyllysine-residue succinyltransferase] S-succinyldihydrolipoyllysine + Thiamin diphosphate (R03316, EC 1.2.4.2). Catalysed by 2-oxoglutarate dehydrogenase E1 component: sucA. Alternatively: 2-Oxoglutarate + Enzyme N6-(lipoyl)lysine <=> [Dihydrolipoyllysine-residue succinyltransferase] S-succinyldihydrolipoyllysine + CO2 (R01700, EC 1.2.4.2). Catalysed by 2-oxoglutarate dehydrogenase E1 component: sucA.
(2) [Dihydrolipoyllysine-residue succinyltransferase] S-succinyldihydrolipoyllysine => Succinyl-CoA + Enzyme N6-(dihydrolipoyl)lysine. Succinyl-CoA + Enzyme N6-(dihydrolipoyl)lysine <=> CoA + [Dihydrolipoyllysine-residue succinyltransferase] S-succinyldihydrolipoyllysine (R02570, EC 2.3.1.61). Catalysed by 2-oxoglutarate dehydrogenase E2 component (dihydrolipoamide succinyltransferase): odhB (ACHFJ9_12295).
(3) Enzyme N6-(dihydrolipoyl)lysine => Enzyme N6-(lipoyl)lysine. Reaction R07618.
  Alternative to steps 1-2: 2-Oxoglutarate <=> Succinyl-CoA. 2 Reduced ferredoxin + Succinyl-CoA + CO2 + 2 H+ <=> 2 Oxidized ferredoxin + 2-Oxoglutarate + CoA (R01197, EC 1.2.7.11, 1.2.7.3). Catalysed by 2-oxoglutarate/2-oxoacid ferredoxin oxidoreductase subunit alpha: ACHFJ9_02610; 2-oxoglutarate/2-oxoacid ferredoxin oxidoreductase subunit beta: ACHFJ9_02615.
(4) Succinyl-CoA <=> Succinate. ATP + Succinate + CoA <=> ADP + Orthophosphate + Succinyl-CoA (R00405, EC 6.2.1.5). Catalysed by succinyl-CoA synthetase alpha subunit: sucD (ACHFJ9_12305); succinyl-CoA synthetase beta subunit: sucC (ACHFJ9_12300).
(5) Succinate <=> Fumarate. Reaction R02164 (sdhA, sdhD, frdA, frdC, frdD), as in step 6 of reaction sequence 2.
(6) Fumarate <=> (S)-Malate. Reaction R01082.
(7) (S)-Malate <=> Oxaloacetate. Reaction R00342 (mdh), as in step 8 of reaction sequence 2.

## Reaction sequence 4 (genes listed for only part of it)
(1) Glycerone phosphate <=> D-Glyceraldehyde 3-phosphate. D-Glyceraldehyde 3-phosphate <=> Glycerone phosphate (R01015, EC 5.3.1.1). Catalysed by triosephosphate isomerase (TIM): tpiA (ACHFJ9_09205).
(2) D-Glyceraldehyde 3-phosphate <=> 3-Phospho-D-glyceroyl phosphate. Reaction R01061 or R01063.
(3) 3-Phospho-D-glyceroyl phosphate <=> 3-Phospho-D-glycerate. Reaction R01512.
(4) 3-Phospho-D-glycerate <=> 2-Phospho-D-glycerate. 2-Phospho-D-glycerate <=> 3-Phospho-D-glycerate (R01518, EC 5.4.2.12). Catalysed by 2,3-bisphosphoglycerate-independent phosphoglycerate mutase: gpmM (ACHFJ9_21835).
(5) 2-Phospho-D-glycerate <=> Phosphoenolpyruvate. 2-Phospho-D-glycerate <=> Phosphoenolpyruvate + H2O (R00658, EC 4.2.1.11). Catalysed by enolase 1/2/3: eno (ACHFJ9_20245).
(6) Phosphoenolpyruvate => Pyruvate. ATP + Pyruvate <=> ADP + Phosphoenolpyruvate (R00200, EC 2.7.1.40). Catalysed by pyruvate kinase: pykF (ACHFJ9_09765), pyk (ACHFJ9_17680).

## Reaction sequence 5 (genes listed for only part of it)
(1) D-Fructose 6-phosphate + D-Glyceraldehyde 3-phosphate <=> D-Erythrose 4-phosphate + D-Xylulose 5-phosphate (R01067, EC 2.2.1.1). Catalysed by transketolase: tkt (ACHFJ9_02725), tkt (ACHFJ9_20450).
(2) D-Erythrose 4-phosphate + D-Fructose 6-phosphate <=> Sedoheptulose 7-phosphate + D-Glyceraldehyde 3-phosphate. Sedoheptulose 7-phosphate + D-Glyceraldehyde 3-phosphate <=> D-Erythrose 4-phosphate + D-Fructose 6-phosphate (R08575, EC 2.2.1.2). Catalysed by transaldolase: tal (ACHFJ9_02720).
(3) Sedoheptulose 7-phosphate + D-Glyceraldehyde 3-phosphate <=> D-Ribose 5-phosphate + D-Xylulose 5-phosphate (R01641, EC 2.2.1.1). Catalysed by transketolase: tkt.
(4) D-Xylulose 5-phosphate <=> D-Ribulose 5-phosphate. Reaction R01529.
(5) D-Ribulose 5-phosphate <=> D-Ribose 5-phosphate. D-Ribose 5-phosphate <=> D-Ribulose 5-phosphate (R01056, EC 5.3.1.6). Catalysed by ribose 5-phosphate isomerase A: rpiA (ACHFJ9_20390).

## Reaction sequence 6
(1) beta-D-Glucose 6-phosphate => D-Glucono-1,5-lactone 6-phosphate. Reaction R02736 (zwf), as in step 1 of reaction sequence 1.
(2) D-Glucono-1,5-lactone 6-phosphate => 6-Phospho-D-gluconate. Reaction R02035 (pgl), as in step 2 of reaction sequence 1.
(3) 6-Phospho-D-gluconate => 2-Dehydro-3-deoxy-6-phospho-D-gluconate. 6-Phospho-D-gluconate <=> 2-Dehydro-3-deoxy-6-phospho-D-gluconate + H2O (R02036, EC 4.2.1.12). Catalysed by phosphogluconate dehydratase: edd (ACHFJ9_08335).
(4) 2-Dehydro-3-deoxy-6-phospho-D-gluconate <=> D-Glyceraldehyde 3-phosphate + Pyruvate (R05605, EC 4.1.2.14). Catalysed by 2-dehydro-3-deoxyphosphogluconate aldolase / (4S)-4-hydroxy-2-oxoglutarate aldolase: ACHFJ9_08350.

## Reaction sequence 7
(1) 3-Phospho-D-glycerate => 3-Phosphonooxypyruvate. 3-Phospho-D-glycerate + NAD+ <=> 3-Phosphonooxypyruvate + NADH + H+ (R01513, EC 1.1.1.95). Catalysed by D-3-phosphoglycerate dehydrogenase / 2-oxoglutarate reductase: serA (ACHFJ9_20395).
(2) 3-Phosphonooxypyruvate => O-Phospho-L-serine. O-Phospho-L-serine + 2-Oxoglutarate <=> 3-Phosphonooxypyruvate + L-Glutamate (R04173, EC 2.6.1.52). Catalysed by phosphoserine aminotransferase: serC (ACHFJ9_14125).
(3) O-Phospho-L-serine => L-Serine. O-Phospho-L-serine + H2O <=> L-Serine + Orthophosphate (R00582, EC 3.1.3.3). Catalysed by phosphoserine phosphatase: serB (ACHFJ9_19560).

## Reaction sequence 8 (genes listed for only part of it)
(1) Acetyl-CoA + Oxaloacetate <=> Citrate. Citrate + CoA <=> Acetyl-CoA + H2O + Oxaloacetate (R00351, EC 2.3.3.5). Catalysed by 2-methylcitrate synthase: prpC.
(2) Citrate => cis-Aconitate. Citrate <=> cis-Aconitate + H2O (R01325, EC 4.2.1.3). Catalysed by aconitate hydratase 2 / 2-methylisocitrate dehydratase: acnB.
(3) cis-Aconitate => Isocitrate. Isocitrate <=> cis-Aconitate + H2O (R01900, EC 4.2.1.3). Catalysed by aconitate hydratase 2 / 2-methylisocitrate dehydratase: acnB.
(4) Isocitrate => Glyoxylate. Isocitrate <=> Succinate + Glyoxylate (R00479, EC 4.1.3.1). Catalysed by isocitrate/methylisocitrate lyase: aceA.
(5) Acetyl-CoA + Glyoxylate => (S)-Malate. Reaction R00472 or R00473 then R10612.
(6) (S)-Malate <=> Oxaloacetate. Reaction R00342 (mdh), as in step 8 of reaction sequence 2.

## Reaction sequence 9 (genes listed for only part of it)
(1) CO2 + D-Ribulose 1,5-bisphosphate => 3-Phospho-D-glycerate. Reaction R00024.
(2) 3-Phospho-D-glycerate <=> 3-Phospho-D-glyceroyl phosphate. Reaction R01512.
(3) 3-Phospho-D-glyceroyl phosphate <=> D-Glyceraldehyde 3-phosphate. Reaction R01061 or R01063.
(4) D-Glyceraldehyde 3-phosphate <=> Glycerone phosphate. Reaction R01015 (tpiA), as in step 1 of reaction sequence 4.
(5) D-Glyceraldehyde 3-phosphate + Glycerone phosphate <=> D-Fructose 1,6-bisphosphate. D-Fructose 1,6-bisphosphate <=> Glycerone phosphate + D-Glyceraldehyde 3-phosphate (R01068, EC 4.1.2.13). Catalysed by fructose-bisphosphate aldolase, class II: fbaA (ACHFJ9_20425).
(6) D-Fructose 1,6-bisphosphate => D-Fructose 6-phosphate. D-Fructose 1,6-bisphosphate + H2O <=> D-Fructose 6-phosphate + Orthophosphate (R00762, EC 3.1.3.11). Catalysed by fructose-1,6-bisphosphatase II: glpX (ACHFJ9_09235); fructose-1,6-bisphosphatase I: fbp (ACHFJ9_09555).
(7) D-Fructose 6-phosphate + D-Glyceraldehyde 3-phosphate <=> D-Erythrose 4-phosphate + D-Xylulose 5-phosphate. Reaction R01067 (tkt), as in step 1 of reaction sequence 5.
(8) D-Erythrose 4-phosphate + Glycerone phosphate => Sedoheptulose 1,7-bisphosphate. Sedoheptulose 1,7-bisphosphate <=> Glycerone phosphate + D-Erythrose 4-phosphate (R01829, EC 4.1.2.13). Catalysed by fructose-bisphosphate aldolase, class II: fbaA.
(9) From the product of step 7: D-Erythrose 4-phosphate + D-Fructose 6-phosphate <=> Sedoheptulose 7-phosphate + D-Glyceraldehyde 3-phosphate. Reaction R08575 (tal), as in step 2 of reaction sequence 5.
(10) From the product of step 8: Sedoheptulose 1,7-bisphosphate => Sedoheptulose 7-phosphate. Reaction R01845.
(11) Sedoheptulose 7-phosphate + D-Glyceraldehyde 3-phosphate <=> D-Ribose 5-phosphate + D-Xylulose 5-phosphate. Reaction R01641 (tkt), as in step 3 of reaction sequence 5.
(12) D-Ribose 5-phosphate <=> D-Ribulose 5-phosphate. Reaction R01056 (rpiA), as in step 5 of reaction sequence 5.
(13) From the product of step 11: D-Xylulose 5-phosphate <=> D-Ribulose 5-phosphate. Reaction R01529.
(14) D-Ribulose 5-phosphate => D-Ribulose 1,5-bisphosphate. Reaction R01523.

## Reaction sequence 10 (genes listed for only part of it)
(1) alpha-D-Glucose => alpha-D-Glucose 6-phosphate. Reaction R01786 or R02189 or R09085.
(2) alpha-D-Glucose 6-phosphate <=> D-Fructose 6-phosphate (R13199, EC 5.3.1.9). Catalysed by glucose-6-phosphate isomerase: pgi (ACHFJ9_21325).
(3) D-Fructose 6-phosphate => D-Fructose 1,6-bisphosphate. ATP + D-Fructose 6-phosphate <=> ADP + D-Fructose 1,6-bisphosphate (R00756, EC 2.7.1.11). Catalysed by 6-phosphofructokinase 1: pfkA (ACHFJ9_21945).
(4) D-Fructose 1,6-bisphosphate <=> Glycerone phosphate + D-Glyceraldehyde 3-phosphate. Reaction R01068 (fbaA), as in step 5 of reaction sequence 9.
(5) Glycerone phosphate <=> D-Glyceraldehyde 3-phosphate. Reaction R01015 (tpiA), as in step 1 of reaction sequence 4.
(6) D-Glyceraldehyde 3-phosphate <=> 3-Phospho-D-glyceroyl phosphate. Reaction R01061 or R01063.
(7) 3-Phospho-D-glyceroyl phosphate <=> 3-Phospho-D-glycerate. Reaction R01512.
(8) 3-Phospho-D-glycerate <=> 2-Phospho-D-glycerate. Reaction R01518 (gpmM), as in step 4 of reaction sequence 4.
(9) 2-Phospho-D-glycerate <=> Phosphoenolpyruvate. Reaction R00658 (eno), as in step 5 of reaction sequence 4.
(10) Phosphoenolpyruvate => Pyruvate. Reaction R00200 (pykF, pyk), as in step 6 of reaction sequence 4.

## Reaction sequence 11 (genes listed for only part of it)
(1) Phosphoenolpyruvate => Oxaloacetate. Orthophosphate + Oxaloacetate <=> H2O + Phosphoenolpyruvate + CO2 (R00345, EC 4.1.1.31). Catalysed by phosphoenolpyruvate carboxylase: ppc (ACHFJ9_21470).
(2) Oxaloacetate <=> L-Aspartate. Reaction R00355.
(3) L-Aspartate <=> Oxaloacetate. Reaction R00355.
(4) Oxaloacetate => Phosphoenolpyruvate. ATP + Oxaloacetate <=> ADP + Phosphoenolpyruvate + CO2 (R00341, EC 4.1.1.49). Catalysed by phosphoenolpyruvate carboxykinase (ATP): pckA (ACHFJ9_08695).

## Further reactions
  Acetyl-CoA => Malonyl-CoA. ATP + Acetyl-CoA + HCO3- <=> ADP + Orthophosphate + Malonyl-CoA (R00742, EC 6.4.1.2). Catalysed by acetyl-CoA carboxylase, biotin carboxylase subunit: accC (ACHFJ9_22070); acetyl-CoA carboxylase carboxyl transferase subunit beta: accD (ACHFJ9_07145), accD (ACHFJ9_18350); acetyl-CoA carboxylase biotin carboxyl carrier protein: accB (ACHFJ9_22065).
  3-Hydroxypropionyl-CoA => Propenoyl-CoA. 3-Hydroxypropionyl-CoA <=> Propenoyl-CoA + H2O (R03045, EC 4.2.1.17). Catalysed by 3-hydroxyacyl-CoA dehydrogenase / enoyl-CoA hydratase / 3-hydroxybutyryl-CoA epimerase: fadJ (ACHFJ9_18435); 3-hydroxyacyl-CoA dehydrogenase / enoyl-CoA hydratase / 3-hydroxybutyryl-CoA epimerase / enoyl-CoA isomerase: fadB (ACHFJ9_08140).
  Crotonoyl-CoA <=> (S)-3-Hydroxybutanoyl-CoA. (S)-3-Hydroxybutanoyl-CoA <=> Crotonoyl-CoA + H2O (R03026, EC 4.2.1.17). Catalysed by 3-hydroxyacyl-CoA dehydrogenase / enoyl-CoA hydratase / 3-hydroxybutyryl-CoA epimerase: fadJ; 3-hydroxyacyl-CoA dehydrogenase / enoyl-CoA hydratase / 3-hydroxybutyryl-CoA epimerase / enoyl-CoA isomerase: fadB.
  (S)-3-Hydroxybutanoyl-CoA <=> Acetoacetyl-CoA. (S)-3-Hydroxybutanoyl-CoA + NAD+ <=> Acetoacetyl-CoA + NADH + H+ (R01975, EC 1.1.1.35). Catalysed by 3-hydroxyacyl-CoA dehydrogenase / enoyl-CoA hydratase / 3-hydroxybutyryl-CoA epimerase: fadJ; 3-hydroxyacyl-CoA dehydrogenase / enoyl-CoA hydratase / 3-hydroxybutyryl-CoA epimerase / enoyl-CoA isomerase: fadB.
  Acetoacetyl-CoA <=> Acetyl-CoA. 2 Acetyl-CoA <=> CoA + Acetoacetyl-CoA (R00238, EC 2.3.1.9). Catalysed by acetyl-CoA C-acetyltransferase: ACHFJ9_02180.
  Acetyl-CoA <=> Pyruvate. 2 Reduced ferredoxin + Acetyl-CoA + CO2 + 2 H+ <=> 2 Oxidized ferredoxin + Pyruvate + CoA (R01196, EC 1.2.7.11). Catalysed by 2-oxoglutarate/2-oxoacid ferredoxin oxidoreductase subunit alpha: ACHFJ9_02610; 2-oxoglutarate/2-oxoacid ferredoxin oxidoreductase subunit beta: ACHFJ9_02615.
  Glycine => Ammonia. Glycine + Tetrahydrofolate + NAD+ <=> 5,10-Methylenetetrahydrofolate + Ammonia + CO2 + NADH + H+ (R01221, EC 1.4.1.27). Catalysed by glycine cleavage system T protein (aminomethyltransferase): gcvT (ACHFJ9_01465); glycine cleavage system H protein: gcvH (ACHFJ9_01480).
  Acetyl phosphate <=> Acetyl-CoA. Acetyl-CoA + Orthophosphate <=> CoA + Acetyl phosphate (R00230, EC 2.3.1.8). Catalysed by phosphate acetyltransferase: pta (ACHFJ9_17900).
  Acetate => Acetyl-CoA. ATP + Acetate + CoA <=> AMP + Diphosphate + Acetyl-CoA (R00235, EC 6.2.1.1). Catalysed by acetyl-CoA synthetase: acs (ACHFJ9_22055).
  10-Formyltetrahydrofolate => 5,10-Methenyltetrahydrofolate. 5,10-Methenyltetrahydrofolate + H2O <=> 10-Formyltetrahydrofolate + H+ (R01655, EC 3.5.4.9). Catalysed by methylenetetrahydrofolate dehydrogenase (NADP+) / methenyltetrahydrofolate cyclohydrolase: folD (ACHFJ9_12445).
  5,10-Methenyltetrahydrofolate => 5,10-Methylenetetrahydrofolate. 5,10-Methylenetetrahydrofolate + NADP+ <=> 5,10-Methenyltetrahydrofolate + NADPH (R01220, EC 1.5.1.5). Catalysed by methylenetetrahydrofolate dehydrogenase (NADP+) / methenyltetrahydrofolate cyclohydrolase: folD.
  5,10-Methylenetetrahydrofolate => 5-Methyltetrahydrofolate. 5-Methyltetrahydrofolate + NAD+ <=> 5,10-Methylenetetrahydrofolate + NADH + H+ (R07168, EC 1.5.1.54). Catalysed by methylenetetrahydrofolate reductase (NADH): metF (ACHFJ9_21480).
  [Protein]-S8-aminomethyldihydrolipoyllysine + Tetrahydrofolate <=> Dihydrolipoylprotein + 5,10-Methylenetetrahydrofolate + Ammonia (R04125, EC 2.1.2.10). Catalysed by glycine cleavage system T protein (aminomethyltransferase): gcvT.
  Citrate <=> Isocitrate (R01324, EC 4.2.1.3). Catalysed by aconitate hydratase 2 / 2-methylisocitrate dehydratase: acnB.
  L-Serine => O-Acetyl-L-serine. L-Serine + Acetyl-CoA <=> O-Acetyl-L-serine + CoA (R00586, EC 2.3.1.30). Catalysed by serine O-acetyltransferase: cysE (ACHFJ9_21855).
  Pyruvate => Acetyl-CoA. Pyruvate + CoA + NAD+ <=> Acetyl-CoA + CO2 + NADH + H+ (R00209, EC 1.2.1.104). Catalysed by pyruvate dehydrogenase E1 component: aceE (ACHFJ9_19985); pyruvate dehydrogenase E2 component (dihydrolipoyllysine-residue acetyltransferase): aceF (ACHFJ9_19980).
  Crotonoyl-CoA => Butanoyl-CoA. Butanoyl-CoA + NAD+ <=> Crotonoyl-CoA + NADH + H+ (R01171, EC 1.3.1.44). Catalysed by enoyl-[acyl-carrier protein] reductase / trans-2-enoyl-CoA reductase (NAD+): fabV (ACHFJ9_01175), fabV (ACHFJ9_14055).
  2-Oxoglutarate => Succinyl-CoA. 2-Oxoglutarate + CoA + NAD+ <=> Succinyl-CoA + CO2 + NADH + H+ (R08549, EC 1.2.1.105). Catalysed by 2-oxoglutarate dehydrogenase E1 component: sucA; 2-oxoglutarate dehydrogenase E2 component (dihydrolipoamide succinyltransferase): odhB.
  alpha-D-Glucose 6-phosphate <=> beta-D-Fructose 6-phosphate (R02740, EC 5.3.1.9). Catalysed by glucose-6-phosphate isomerase: pgi.
  L-Serine => Ammonia + Pyruvate. L-Serine <=> Pyruvate + Ammonia (R00220, EC 4.3.1.19). Catalysed by threonine dehydratase: eutB (ACHFJ9_03420), ilvA (ACHFJ9_23015).
  Formate => CO2. Formate + NAD+ <=> H+ + CO2 + NADH (R00519, EC 1.17.1.9). Catalysed by formate dehydrogenase iron-sulfur subunit: fdh3B (ACHFJ9_15390).
  Formaldehyde => Formate. S-Formylglutathione + H2O <=> Formate + Glutathione (R00527, EC 3.1.2.12). Catalysed by S-formylglutathione hydrolase: fghA (ACHFJ9_04820).

The pathway described above: Carbon metabolism - Vibrio sp. D3
KEGG pathway vii01200
Class: Pathway map

Carbon metabolism is the most basic aspect of life. This map presents an overall view of central carbon metabolism, where the number of carbons is shown for each compound denoted by a circle, excluding a cofactor (CoA, CoM, THF, or THMPT) that is replaced by an asterisk. The map contains carbon utilization pathways of glycolysis (map00010), pentose phosphate pathway (map00030), and citrate cycle (map00020), and six known carbon fixation pathways (map00710 and map00720) as well as some pathways of methane metabolism (map00680). The six carbon fixation pathways are: (1) reductive pentose phosphate cycle (Calvin cycle) in plants and cyanobacteria that perform oxygenic photosynthesis, (2) reductive citrate cycle in photosynthetic green sulfur bacteria and some chemolithoautotrophs, (3) 3-hydroxypropionate bi-cycle in photosynthetic green nonsulfur bacteria, two variants of 4-hydroxybutyrate pathways in Crenarchaeota called (4) hydroxypropionate-hydroxybutyrate cycle and (5) dicarboxylate-hydroxybutyrate cycle, and (6) reductive acetyl-CoA pathway in methanogenic bacteria.

## Modules complete in this genome
  Serine biosynthesis, glycerate-3P => serine (M00020)
  Cysteine biosynthesis, serine => cysteine (M00021)
  Citrate cycle, first carbon oxidation, oxaloacetate => 2-oxoglutarate (M00010)
  Citrate cycle, second carbon oxidation, 2-oxoglutarate => oxaloacetate (M00011)
  Glyoxylate cycle (M00012)
  Glycolysis, core module involving three-carbon compounds (M00002)
  Pentose phosphate pathway, oxidative phase, glucose-6P => ribulose-5P (M00006)
  Pentose phosphate pathway, non-oxidative phase, fructose-6P => ribose-5P (M00007)
  Entner-Doudoroff pathway, glucose-6P => glyceraldehyde-3P + pyruvate (M00008)
  Phosphate acetyltransferase-acetate kinase pathway, acetyl-CoA => acetate (M00579)
  CAM (Crassulacean acid metabolism), dark (M00168)
  Methylcitrate cycle (M00982)
